A KEGG organism pathway
Organism: Pseudomonas protegens CHA0 (Prokaryotes > Bacteria > other Gammaproteobacteria > Pseudomonas)
Projected from a reference pathway through KEGG orthologs, so not all of it need apply to this organism.

Reaction sequence 1
(1) Uracil <=> 5,6-Dihydrouracil. 5,6-Dihydrouracil + NAD+ <=> Uracil + NADH + H+ (R00977, EC 1.3.1.1). Catalysed by dihydropyrimidine dehydrogenase (NAD+) subunit PreT: gltD2 (PFLCHA0_c26100); dihydropyrimidine dehydrogenase (NAD+) subunit PreA: PFLCHA0_c26090.
(2) 5,6-Dihydrouracil <=> 3-Ureidopropionate. 5,6-Dihydrouracil + H2O <=> 3-Ureidopropionate (R02269, EC 3.5.2.2). Catalysed by dihydropyrimidinase: dht (PFLCHA0_c26110).
(3) 3-Ureidopropionate <=> beta-Alanine. 3-Ureidopropionate + H2O <=> beta-Alanine + CO2 + Ammonia (R00905, EC 3.5.1.6). Catalysed by beta-ureidopropionase / N-carbamoyl-L-amino-acid hydrolase: hyuC1 (PFLCHA0_c26130).
(4) New starting compound: Thymine => (R)-5,6-Dihydrothymine. (R)-5,6-Dihydrothymine + NAD+ <=> Thymine + NADH + H+ (R11026, EC 1.3.1.1). Catalysed by dihydropyrimidine dehydrogenase (NAD+) subunit PreT: gltD2; dihydropyrimidine dehydrogenase (NAD+) subunit PreA: PFLCHA0_c26090.
(5) (R)-5,6-Dihydrothymine => (R)-3-Ureidoisobutyrate. (R)-5,6-Dihydrothymine + H2O <=> (R)-3-Ureidoisobutyrate (R03055, EC 3.5.2.2). Catalysed by dihydropyrimidinase: dht.
(6) (R)-3-Ureidoisobutyrate => (R)-3-Amino-2-methylpropanoate. (R)-3-Ureidoisobutyrate + H2O <=> (R)-3-Amino-2-methylpropanoate + CO2 + Ammonia (R04666, EC 3.5.1.6). Catalysed by beta-ureidopropionase / N-carbamoyl-L-amino-acid hydrolase: hyuC1.

Further reactions
beta-Alanine <=> 3-Oxopropanoate. beta-Alanine + 2-Oxoglutarate <=> 3-Oxopropanoate + L-Glutamate (R00908, EC 2.6.1.19). Catalysed by 4-aminobutyrate aminotransferase / (S)-3-amino-2-methylpropionate transaminase / 5-aminovalerate transaminase: gabT2 (PFLCHA0_c48650).
beta-Alanine => Pantothenate. ATP + (R)-Pantoate + beta-Alanine <=> AMP + Diphosphate + Pantothenate (R02473, EC 6.3.2.1). Catalysed by pantoate--beta-alanine ligase: panC (PFLCHA0_c52500).
3-Aminopropanal => beta-Alanine. 3-Aminopropanal + NAD+ + H2O <=> beta-Alanine + NADH + H+ (R00904, EC 1.2.1.3). Catalysed by aldehyde dehydrogenase (NAD+): yfmT (PFLCHA0_c35090), puuC3 (PFLCHA0_c36890).
4-Aminobutyraldehyde => 4-Aminobutanoate. 4-Aminobutyraldehyde + NAD+ + H2O <=> 4-Aminobutanoate + NADH + H+ (R02549, EC 1.2.1.3). Catalysed by aldehyde dehydrogenase (NAD+): yfmT, puuC3.

The pathway described above: beta-Alanine metabolism - Pseudomonas protegens CHA0
KEGG pathway pprc00410
Class: Metabolism > Metabolism of other amino acids

Modules complete in this genome
Pyrimidine degradation, uracil => beta-alanine, thymine => 3-aminoisobutanoate (M00046)
